Fatty acid oxidation in Staphylococcus epidermidis VCU109
Subsystem of AGORA2 Staphylococcus epidermidis VCU109, a genome-scale metabolic model of Staphylococcus epidermidis VCU109, version 2.01. It holds 22 reactions and 16 genes.

1. acetyl-CoA C-acyltransferase (butanoyl-CoA) (r), EC 2.3.1.16
   Acetyl-CoA + Butanoyl-CoA <=> 3-Oxohexanoyl-CoA + CoA  (cytosol)
   Genes: (SEVCU107_RS08920 or SEVCU107_RS04130) or (SEVCU107_RS08920 or EQW00_RS10910 [WP_001832124.1] or SEVCU107_RS04130)

2. acetyl-CoA C-acyltransferase (hexanoyl-CoA) (r), EC 2.3.1.16
   Acetyl-CoA + Hexanoyl-CoA (n-C6:0CoA) <=> 3-Oxooctanoyl-CoA + CoA  (cytosol)
   Genes: SEVCU107_RS04130 or SEVCU107_RS08920

3. acetyl-CoA C-acyltransferase (octanoyl-CoA) (r), EC 2.3.1.16
   Acetyl-CoA + Octanoyl-CoA (n-C8:0CoA) <=> 3-Oxodecanoyl-CoA + CoA  (cytosol)
   Genes: SEVCU107_RS04130 or SEVCU107_RS08920

4. acetyl-CoA C-acyltransferase (decanoyl-CoA) (r), EC 2.3.1.16
   Acetyl-CoA + Decanoyl-CoA (n-C10:0CoA) <=> 3-Oxododecanoyl-CoA + CoA  (cytosol)
   Genes: SEVCU107_RS08920 or SEVCU107_RS04130

5. acetyl-CoA C-acyltransferase (dodecanoyl-CoA) (r), EC 2.3.1.16
   Acetyl-CoA + Dodecanoyl-CoA (n-C12:0CoA) <=> 3-Oxotetradecanoyl-CoA + CoA  (cytosol)
   Genes: SEVCU107_RS04130 or SEVCU107_RS08920

6. acetyl-CoA C-acyltransferase (tetradecanoyl-CoA) (r), EC 2.3.1.16
   Acetyl-CoA + Tetradecanoyl-CoA (n-C14:0CoA) <=> 3-oxopalmitoyl-CoA(4-) + CoA  (cytosol)
   Genes: SEVCU107_RS08920 or SEVCU107_RS04130

7. O-Acylcarnitine acylhydrolase
   H2O + O-Acylcarnitine <=> R total + L-Carnitine + H+  (cytosol)
   Genes: SEVCU107_RS09765

8. Acetyl Coenzyme A Carboxylase, EC 6.4.1.2
   Acetyl-CoA + ATP + Bicarbonate => ADP + H+ + Malonyl-CoA + phosphate  (cytosol)
   Genes: SEVCU107_RS05090 or SEVCU107_RS05085

9. Malonyl Coenzyme A-Acp Transacylase, EC 2.3.1.85
   acyl carrier protein + Malonyl-CoA <=> CoA + Malonyl-[acyl-carrier protein]  (cytosol)
   Genes: WP_001830062.1 or SEVCU107_RS07080

10. Acetyl Coenzyme A Acp Transacylase, EC 2.3.1.38
   acyl carrier protein + Acetyl-CoA <=> Acetyl-ACP + CoA  (cytosol)
   Genes: SEVCU107_RS00110 and SEVCU107_RS00115

11. fatty-acid-CoA thioesterase (hexadecanoate), EC 3.1.2.2, 3.1.2.22
   H2O + Palmitoyl-CoA (n-C16:0CoA) => CoA + H+ + Hexadecanoate (n-C16:0)  (cytosol)
   Genes: WP_001831194.1

12. fatty-acid-CoA thioesterase (octadecanoate), EC 3.1.2.2
   H2O + Stearoyl-CoA (n-C18:0CoA) => CoA + H+ + octadecanoate (n-C18:0)  (cytosol)
   Genes: WP_001831194.1

13. fatty-acid-CoA thioesterase (octadecenoate)
   H2O + Octadecenoyl-CoA (n-C18:1CoA) => CoA + H+ + octadecenoate (n-C18:1)  (cytosol)
   Genes: WP_001831194.1

14. (3S)-3-Hydroxyacyl-CoA:NAD+ oxidoreductase
   (S)-3-Hydroxyacyl-CoA + NAD+ <=> 3-Oxoacyl-CoA + H+ + NADH  (cytosol)
   Genes: SEVCU107_RS02275 or EQW00_RS03020 [WP_002438397.1] or SEVCU107_RS03665

15. Palmitoyl Coenzyme A Hydrolase, EC 3.1.2.2
   H2O + alpha-Linolenoyl-CoA => CoA + H+ + alpha-linolenate  (cytosol)
   Genes: WP_001831194.1

16. Palmitoyl Coenzyme A Hydrolase, EC 3.1.2.2
   H2O + timnodonyl coenzyme A => CoA + H+ + timnodonic acid C20:5, n-3  (cytosol)
   Genes: WP_001831194.1

17. Palmitoyl Coenzyme A Hydrolase, EC 3.1.2.2
   cervonyl coenzyme A + H2O => CoA + cervonic acid, C22:6 n-3 + H+  (cytosol)
   Genes: WP_001831194.1

18. Palmitoyl Coenzyme A Hydrolase, EC 3.1.2.2
   H2O + linoleic coenzyme A => CoA + H+ + linoleate  (cytosol)
   Genes: WP_001831194.1

19. Palmitoyl Coenzyme A Hydrolase, EC 3.1.2.2
   H2O + gamma-linolenoyl-CoA(4-) => CoA + H+ + gamma-linolenate  (cytosol)
   Genes: WP_001831194.1

20. Palmitoyl Coenzyme A Hydrolase, EC 3.1.2.2
   dihomo-gamma-linolenyl coenzyme A + H2O => CoA + dihomo-gamma-linolenic acid (n-6) + H+  (cytosol)
   Genes: WP_001831194.1

21. Palmitoyl Coenzyme A Hydrolase, EC 3.1.2.2
   arachidonoyl-CoA(4-) + H2O => arachidonate + CoA + H+  (cytosol)
   Genes: WP_001831194.1

22. Palmitoyl-CoA:retinol O-acyltransferase
   O2 + Palmitoyl-CoA (n-C16:0CoA) + All-trans-Retinol => Retinyl Palmitate + CoA + H2O  (cytosol)
   Genes: SEVCU107_RS08790 or pta [WP_001832032.1]